A KEGG organism pathway
Organism: Salmonella enterica subsp. enterica serovar Typhimurium ST4/74 (Prokaryotes > Bacteria > Enterobacteria > Salmonella)
Derived from the reference map by orthology, which does not show that the pathway is active here.

Reaction sequence 1
1) Pyruvate => (S)-2-Acetolactate. (S)-2-Acetolactate + CO2 <=> 2 Pyruvate (R00226, EC 2.2.1.6). Catalysed by acetolactate synthase I/II/III large subunit: ilvI (STM474_0122), ilvB (STM474_3970), ilvG (STM474_4079); acetolactate synthase I/III small subunit: ilvH (STM474_0123), ilvN (STM474_3969); acetolactate synthase II small subunit: ilvM (STM474_4080).
2) (S)-2-Acetolactate <=> 3-Hydroxy-3-methyl-2-oxobutanoic acid (R05071, EC 1.1.1.86). Catalysed by ketol-acid reductoisomerase: ilvC (STM474_4087).
3) 3-Hydroxy-3-methyl-2-oxobutanoic acid => (R)-2,3-Dihydroxy-3-methylbutanoate. (R)-2,3-Dihydroxy-3-methylbutanoate + NADP+ <=> 3-Hydroxy-3-methyl-2-oxobutanoic acid + NADPH + H+ (R04440, EC 1.1.1.86). Catalysed by ketol-acid reductoisomerase: ilvC.
  Alternative to steps 2-3: (S)-2-Acetolactate => (R)-2,3-Dihydroxy-3-methylbutanoate. (R)-2,3-Dihydroxy-3-methylbutanoate + NADP+ <=> (S)-2-Acetolactate + NADPH + H+ (R04439, EC 1.1.1.86). Catalysed by ketol-acid reductoisomerase: ilvC.
4) (R)-2,3-Dihydroxy-3-methylbutanoate => 3-Methyl-2-oxobutanoic acid. (R)-2,3-Dihydroxy-3-methylbutanoate <=> 3-Methyl-2-oxobutanoic acid + H2O (R04441, EC 4.2.1.9). Catalysed by dihydroxy-acid dehydratase: STM474_3698, ilvD (STM474_4082).
5) 3-Methyl-2-oxobutanoic acid <=> L-Valine. L-Valine + 2-Oxoglutarate <=> 3-Methyl-2-oxobutanoic acid + L-Glutamate (R01214, EC 2.6.1.42). Catalysed by branched-chain amino acid aminotransferase: ilvE (STM474_4081).
6) New starting compound: 2-Oxobutanoate => (S)-2-Aceto-2-hydroxybutanoate. Pyruvate + 2-Oxobutanoate <=> (S)-2-Aceto-2-hydroxybutanoate + CO2 (R08648, EC 2.2.1.6). Catalysed by acetolactate synthase I/II/III large subunit: ilvI, ilvB, ilvG; acetolactate synthase I/III small subunit: ilvH, ilvN; acetolactate synthase II small subunit: ilvM.
7) (S)-2-Aceto-2-hydroxybutanoate <=> (R)-3-Hydroxy-3-methyl-2-oxopentanoate (R05069, EC 1.1.1.86). Catalysed by ketol-acid reductoisomerase: ilvC.
8) (R)-3-Hydroxy-3-methyl-2-oxopentanoate => (R)-2,3-Dihydroxy-3-methylpentanoate. (R)-2,3-Dihydroxy-3-methylpentanoate + NADP+ <=> (R)-3-Hydroxy-3-methyl-2-oxopentanoate + NADPH + H+ (R05068, EC 1.1.1.86). Catalysed by ketol-acid reductoisomerase: ilvC.
9) (R)-2,3-Dihydroxy-3-methylpentanoate => (S)-3-Methyl-2-oxopentanoic acid. (R)-2,3-Dihydroxy-3-methylpentanoate <=> (S)-3-Methyl-2-oxopentanoic acid + H2O (R05070, EC 4.2.1.9). Catalysed by dihydroxy-acid dehydratase: STM474_3698, ilvD.
10) (S)-3-Methyl-2-oxopentanoic acid <=> L-Isoleucine. L-Isoleucine + 2-Oxoglutarate <=> (S)-3-Methyl-2-oxopentanoic acid + L-Glutamate (R02199, EC 2.6.1.42). Catalysed by branched-chain amino acid aminotransferase: ilvE.

Reaction sequence 2
1) L-Aspartate => 4-Phospho-L-aspartate. ATP + L-Aspartate <=> ADP + 4-Phospho-L-aspartate (R00480, EC 2.7.2.4). Catalysed by aspartate kinase: lysC (STM474_4414); bifunctional aspartokinase / homoserine dehydrogenase 1: thrA (STM474_0002); bifunctional aspartokinase / homoserine dehydrogenase 2: metL (STM474_4285).
2) 4-Phospho-L-aspartate => L-Aspartate 4-semialdehyde. L-Aspartate 4-semialdehyde + Orthophosphate + NADP+ <=> 4-Phospho-L-aspartate + NADPH + H+ (R02291, EC 1.2.1.11). Catalysed by aspartate-semialdehyde dehydrogenase: asd (STM474_3706).
3) L-Aspartate 4-semialdehyde => (2S,4S)-4-Hydroxy-2,3,4,5-tetrahydrodipicolinate. L-Aspartate 4-semialdehyde + Pyruvate <=> (2S,4S)-4-Hydroxy-2,3,4,5-tetrahydrodipicolinate + H2O (R10147, EC 4.3.3.7). Catalysed by 4-hydroxy-tetrahydrodipicolinate synthase: dapA (STM474_2592).
4) (2S,4S)-4-Hydroxy-2,3,4,5-tetrahydrodipicolinate => 2,3,4,5-Tetrahydrodipicolinate. 2,3,4,5-Tetrahydrodipicolinate + NAD+ + H2O <=> (2S,4S)-4-Hydroxy-2,3,4,5-tetrahydrodipicolinate + NADH + H+ (R04198, EC 1.17.1.8). Catalysed by 4-hydroxy-tetrahydrodipicolinate reductase: dapB (STM474_0067). Alternatively: 2,3,4,5-Tetrahydrodipicolinate + NADP+ + H2O <=> (2S,4S)-4-Hydroxy-2,3,4,5-tetrahydrodipicolinate + NADPH + H+ (R04199, EC 1.17.1.8). Catalysed by 4-hydroxy-tetrahydrodipicolinate reductase: dapB.
5) 2,3,4,5-Tetrahydrodipicolinate => N-Succinyl-2-L-amino-6-oxoheptanedioate. Succinyl-CoA + 2,3,4,5-Tetrahydrodipicolinate + H2O <=> CoA + N-Succinyl-2-L-amino-6-oxoheptanedioate (R04365, EC 2.3.1.117). Catalysed by 2,3,4,5-tetrahydropyridine-2,6-dicarboxylate N-succinyltransferase: dapD (STM474_0222).
6) N-Succinyl-2-L-amino-6-oxoheptanedioate => N-Succinyl-LL-2,6-diaminoheptanedioate. N-Succinyl-LL-2,6-diaminoheptanedioate + 2-Oxoglutarate <=> N-Succinyl-2-L-amino-6-oxoheptanedioate + L-Glutamate (R04475, EC 2.6.1.17). Catalysed by acetylornithine/N-succinyldiaminopimelate aminotransferase: argD (STM474_3635).
7) N-Succinyl-LL-2,6-diaminoheptanedioate => LL-2,6-Diaminoheptanedioate. N-Succinyl-LL-2,6-diaminoheptanedioate + H2O <=> Succinate + LL-2,6-Diaminoheptanedioate (R02734, EC 3.5.1.18). Catalysed by succinyl-diaminopimelate desuccinylase: dapE (STM474_2586).
8) LL-2,6-Diaminoheptanedioate <=> meso-2,6-Diaminoheptanedioate (R02735, EC 5.1.1.7). Catalysed by diaminopimelate epimerase: dapF (STM474_4124).
9) meso-2,6-Diaminoheptanedioate => L-Lysine. meso-2,6-Diaminoheptanedioate <=> L-Lysine + CO2 (R00451, EC 4.1.1.20). Catalysed by diaminopimelate decarboxylase: lysA (STM474_3160).

Reaction sequence 3 (genes listed for only part of it)
1) L-Aspartate => 4-Phospho-L-aspartate. Reaction R00480 (lysC, thrA, metL), as in step 1 of reaction sequence 2.
2) 4-Phospho-L-aspartate => L-Aspartate 4-semialdehyde. Reaction R02291 (asd), as in step 2 of reaction sequence 2.
3) L-Aspartate 4-semialdehyde => L-Homoserine. L-Homoserine + NAD+ <=> L-Aspartate 4-semialdehyde + NADH + H+ (R01773, EC 1.1.1.3). Catalysed by bifunctional aspartokinase / homoserine dehydrogenase 1: thrA; bifunctional aspartokinase / homoserine dehydrogenase 2: metL. Alternatively: L-Homoserine + NADP+ <=> L-Aspartate 4-semialdehyde + NADPH + H+ (R01775, EC 1.1.1.3). Catalysed by bifunctional aspartokinase / homoserine dehydrogenase 1: thrA; bifunctional aspartokinase / homoserine dehydrogenase 2: metL.
4) L-Homoserine => O-Succinyl-L-homoserine. Succinyl-CoA + L-Homoserine <=> CoA + O-Succinyl-L-homoserine (R01777, EC 2.3.1.46). Catalysed by homoserine O-succinyltransferase/O-acetyltransferase: metA (STM474_4371).
5) O-Succinyl-L-homoserine => L-Cystathionine. O-Succinyl-L-homoserine + L-Cysteine <=> L-Cystathionine + Succinate (R03260, EC 2.5.1.48). Catalysed by cystathionine gamma-synthase: metB (STM474_4284).
6) From the product of step 3: L-Homoserine => O-Phospho-L-homoserine. ATP + L-Homoserine <=> ADP + O-Phospho-L-homoserine (R01771, EC 2.7.1.39). Catalysed by homoserine kinase: thrB (STM474_0003).
7) O-Phospho-L-homoserine => L-Cystathionine. Reaction R13363. No gene is listed for this step.
8) L-Cystathionine => L-Homocysteine. L-Cystathionine + H2O <=> L-Homocysteine + Ammonia + Pyruvate (R01286, EC 4.4.1.13). Catalysed by cysteine-S-conjugate beta-lyase: metC (STM474_3312); cysteine-S-conjugate beta-lyase: STM474_1569.
9) L-Homocysteine => L-Methionine. 5-Methyltetrahydrofolate + L-Homocysteine <=> Tetrahydrofolate + L-Methionine (R00946, EC 2.1.1.13). Catalysed by 5-methyltetrahydrofolate--homocysteine methyltransferase: metH (STM474_4378). Alternatively: 5-Methyltetrahydropteroyltri-L-glutamate + L-Homocysteine <=> Tetrahydropteroyltri-L-glutamate + L-Methionine (R04405, EC 2.1.1.14). Catalysed by 5-methyltetrahydropteroyltriglutamate--homocysteine methyltransferase: metE (STM474_4143).

Reaction sequence 4
1) 5-Phospho-alpha-D-ribose 1-diphosphate => 1-(5-Phospho-D-ribosyl)-ATP. 1-(5-Phospho-D-ribosyl)-ATP + Diphosphate <=> ATP + 5-Phospho-alpha-D-ribose 1-diphosphate (R01071, EC 2.4.2.17). Catalysed by ATP phosphoribosyltransferase: hisG (STM474_2156).
2) 1-(5-Phospho-D-ribosyl)-ATP => Phosphoribosyl-AMP. 1-(5-Phospho-D-ribosyl)-ATP + H2O <=> Phosphoribosyl-AMP + Diphosphate (R04035, EC 3.6.1.31). Catalysed by phosphoribosyl-AMP cyclohydrolase / phosphoribosyl-ATP pyrophosphohydrolase: hisI (STM474_2163).
3) Phosphoribosyl-AMP => 5-(5-Phospho-D-ribosylaminoformimino)-1-(5-phosphoribosyl)-imidazole-4-carboxamide. Phosphoribosyl-AMP + H2O <=> 5-(5-Phospho-D-ribosylaminoformimino)-1-(5-phosphoribosyl)-imidazole-4-carboxamide (R04037, EC 3.5.4.19). Catalysed by phosphoribosyl-AMP cyclohydrolase / phosphoribosyl-ATP pyrophosphohydrolase: hisI.
4) 5-(5-Phospho-D-ribosylaminoformimino)-1-(5-phosphoribosyl)-imidazole-4-carboxamide <=> N-(5'-Phospho-D-1'-ribulosylformimino)-5-amino-1-(5''-phospho-D-ribosyl)-4-imidazolecarboxamide (R04640, EC 5.3.1.16). Catalysed by phosphoribosylformimino-5-aminoimidazole carboxamide ribotide isomerase: hisA (STM474_2161).
5) N-(5'-Phospho-D-1'-ribulosylformimino)-5-amino-1-(5''-phospho-D-ribosyl)-4-imidazolecarboxamide => D-erythro-1-(Imidazol-4-yl)glycerol 3-phosphate. N-(5'-Phospho-D-1'-ribulosylformimino)-5-amino-1-(5''-phospho-D-ribosyl)-4-imidazolecarboxamide + L-Glutamine <=> D-erythro-1-(Imidazol-4-yl)glycerol 3-phosphate + 1-(5'-Phosphoribosyl)-5-amino-4-imidazolecarboxamide + L-Glutamate (R04558, EC 4.3.2.10). Catalysed by imidazole glycerol-phosphate synthase subunit HisF: hisF (STM474_2162); imidazole glycerol-phosphate synthase subunit HisH: hisH (STM474_2160).
6) D-erythro-1-(Imidazol-4-yl)glycerol 3-phosphate => 3-(Imidazol-4-yl)-2-oxopropyl phosphate. D-erythro-1-(Imidazol-4-yl)glycerol 3-phosphate <=> 3-(Imidazol-4-yl)-2-oxopropyl phosphate + H2O (R03457, EC 4.2.1.19). Catalysed by imidazoleglycerol-phosphate dehydratase / histidinol-phosphatase: hisB (STM474_2159).
7) 3-(Imidazol-4-yl)-2-oxopropyl phosphate => L-Histidinol phosphate. L-Histidinol phosphate + 2-Oxoglutarate <=> 3-(Imidazol-4-yl)-2-oxopropyl phosphate + L-Glutamate (R03243, EC 2.6.1.9). Catalysed by histidinol-phosphate aminotransferase: hisC (STM474_2158).
8) L-Histidinol phosphate => L-Histidinol. L-Histidinol phosphate + H2O <=> L-Histidinol + Orthophosphate (R03013, EC 3.1.3.15). Catalysed by imidazoleglycerol-phosphate dehydratase / histidinol-phosphatase: hisB.
9) L-Histidinol => L-Histidinal. L-Histidinol + NAD+ <=> L-Histidinal + NADH + H+ (R03012, EC 1.1.1.23). Catalysed by histidinol dehydrogenase: hisD (STM474_2157).
10) L-Histidinal => L-Histidine. L-Histidinal + H2O + NAD+ <=> L-Histidine + NADH + H+ (R01163, EC 1.1.1.23). Catalysed by histidinol dehydrogenase: hisD.

Reaction sequence 5
1) Phosphoenolpyruvate + D-Erythrose 4-phosphate => 2-Dehydro-3-deoxy-D-arabino-heptonate 7-phosphate. Phosphoenolpyruvate + D-Erythrose 4-phosphate + H2O <=> 2-Dehydro-3-deoxy-D-arabino-heptonate 7-phosphate + Orthophosphate (R01826, EC 2.5.1.54). Catalysed by 3-deoxy-7-phosphoheptulonate synthase: aroG (STM474_0785), aroH (STM474_1351), aroF (STM474_2783).
2) 2-Dehydro-3-deoxy-D-arabino-heptonate 7-phosphate => 3-Dehydroquinate. 2-Dehydro-3-deoxy-D-arabino-heptonate 7-phosphate <=> 3-Dehydroquinate + Orthophosphate (R03083, EC 4.2.3.4). Catalysed by 3-dehydroquinate synthase: aroB (STM474_3653).
3) 3-Dehydroquinate => 3-Dehydroshikimate. 3-Dehydroquinate <=> 3-Dehydroshikimate + H2O (R03084, EC 4.2.1.10). Catalysed by 3-dehydroquinate dehydratase I: aroD (STM474_1363).
4) 3-Dehydroshikimate => Shikimate. Shikimate + NADP+ <=> 3-Dehydroshikimate + NADPH + H+ (R02413, EC 1.1.1.25). Catalysed by shikimate dehydrogenase: aroE (STM474_3566), aroE (STM474_4038).
5) Shikimate => Shikimate 3-phosphate. ATP + Shikimate <=> ADP + Shikimate 3-phosphate (R02412, EC 2.7.1.71). Catalysed by shikimate kinase: aroL (STM474_0405), aroK (STM474_3654).
6) Shikimate 3-phosphate => 5-O-(1-Carboxyvinyl)-3-phosphoshikimate. Phosphoenolpyruvate + Shikimate 3-phosphate <=> Orthophosphate + 5-O-(1-Carboxyvinyl)-3-phosphoshikimate (R03460, EC 2.5.1.19). Catalysed by 3-phosphoshikimate 1-carboxyvinyltransferase: aroA (STM474_0964).
7) 5-O-(1-Carboxyvinyl)-3-phosphoshikimate => Chorismate. 5-O-(1-Carboxyvinyl)-3-phosphoshikimate <=> Chorismate + Orthophosphate (R01714, EC 4.2.3.5). Catalysed by chorismate synthase: aroC (STM474_2483).

Reaction sequence 6
1) Chorismate => Anthranilate. Chorismate + Ammonia <=> Anthranilate + Pyruvate + H2O (R00985, EC 4.1.3.27). Catalysed by anthranilate synthase component I: trpE (STM474_1740); anthranilate synthase/phosphoribosyltransferase: trpD (STM474_1741). Alternatively: Chorismate + L-Glutamine <=> Anthranilate + Pyruvate + L-Glutamate (R00986, EC 4.1.3.27). Catalysed by anthranilate synthase component I: trpE; anthranilate synthase/phosphoribosyltransferase: trpD.
2) Anthranilate => N-(5-Phospho-D-ribosyl)anthranilate. N-(5-Phospho-D-ribosyl)anthranilate + Diphosphate <=> Anthranilate + 5-Phospho-alpha-D-ribose 1-diphosphate (R01073, EC 2.4.2.18). Catalysed by anthranilate synthase/phosphoribosyltransferase: trpD.
3) N-(5-Phospho-D-ribosyl)anthranilate <=> 1-(2-Carboxyphenylamino)-1-deoxy-D-ribulose 5-phosphate (R03509, EC 5.3.1.24). Catalysed by indole-3-glycerol phosphate synthase / phosphoribosylanthranilate isomerase: trpC (STM474_1742).
4) 1-(2-Carboxyphenylamino)-1-deoxy-D-ribulose 5-phosphate => Indoleglycerol phosphate. 1-(2-Carboxyphenylamino)-1-deoxy-D-ribulose 5-phosphate <=> Indoleglycerol phosphate + CO2 + H2O (R03508, EC 4.1.1.48). Catalysed by indole-3-glycerol phosphate synthase / phosphoribosylanthranilate isomerase: trpC.
5) Indoleglycerol phosphate => L-Tryptophan. L-Serine + Indoleglycerol phosphate <=> L-Tryptophan + D-Glyceraldehyde 3-phosphate + H2O (R02722, EC 4.2.1.20). Catalysed by tryptophan synthase alpha chain: trpA (STM474_1744); tryptophan synthase beta chain: trpB (STM474_1743).

Reaction sequence 7
1) Glycerone phosphate <=> D-Glyceraldehyde 3-phosphate. D-Glyceraldehyde 3-phosphate <=> Glycerone phosphate (R01015, EC 5.3.1.1). Catalysed by triosephosphate isomerase (TIM): tpiA (STM474_4263).
2) D-Glyceraldehyde 3-phosphate <=> 3-Phospho-D-glyceroyl phosphate. D-Glyceraldehyde 3-phosphate + Orthophosphate + NAD+ <=> 3-Phospho-D-glyceroyl phosphate + NADH + H+ (R01061, EC 1.2.1.12). Catalysed by glyceraldehyde 3-phosphate dehydrogenase (phosphorylating): gapA (STM474_1294).
3) 3-Phospho-D-glyceroyl phosphate <=> 3-Phospho-D-glycerate. ATP + 3-Phospho-D-glycerate <=> ADP + 3-Phospho-D-glyceroyl phosphate (R01512, EC 2.7.2.3). Catalysed by phosphoglycerate kinase: pgk (STM474_3216).
4) 3-Phospho-D-glycerate <=> 2-Phospho-D-glycerate. 2-Phospho-D-glycerate <=> 3-Phospho-D-glycerate (R01518, EC 5.4.2.11, 5.4.2.12). Catalysed by 2,3-bisphosphoglycerate-dependent phosphoglycerate mutase: gpmA (STM474_0797); 2,3-bisphosphoglycerate-independent phosphoglycerate mutase: pmgI (STM474_3877); 2,3-bisphosphoglycerate-dependent phosphoglycerate mutase: gpmB (STM474_4791).
5) 2-Phospho-D-glycerate <=> Phosphoenolpyruvate. 2-Phospho-D-glycerate <=> Phosphoenolpyruvate + H2O (R00658, EC 4.2.1.11). Catalysed by enolase 1/2/3: eno (STM474_3096).
6) Phosphoenolpyruvate => Pyruvate. ATP + Pyruvate <=> ADP + Phosphoenolpyruvate (R00200, EC 2.7.1.40). Catalysed by pyruvate kinase: pykF (STM474_1382), pykA (STM474_1920).

Reaction sequence 8
1) L-Glutamate => N-Acetyl-L-glutamate. Acetyl-CoA + L-Glutamate <=> CoA + N-Acetyl-L-glutamate (R00259, EC 2.3.1.1). Catalysed by amino-acid N-acetyltransferase: argA (STM474_3138).
2) N-Acetyl-L-glutamate => N-Acetyl-L-glutamate 5-phosphate. ATP + N-Acetyl-L-glutamate <=> ADP + N-Acetyl-L-glutamate 5-phosphate (R02649, EC 2.7.2.8). Catalysed by acetylglutamate kinase: argB (STM474_4306).
3) N-Acetyl-L-glutamate 5-phosphate => N-Acetyl-L-glutamate 5-semialdehyde. N-Acetyl-L-glutamate 5-semialdehyde + Orthophosphate + NADP+ <=> N-Acetyl-L-glutamate 5-phosphate + NADPH + H+ (R03443, EC 1.2.1.38). Catalysed by N-acetyl-gamma-glutamyl-phosphate reductase: argC (STM474_4305).
4) N-Acetyl-L-glutamate 5-semialdehyde => N-Acetylornithine. N-Acetylornithine + 2-Oxoglutarate <=> N-Acetyl-L-glutamate 5-semialdehyde + L-Glutamate (R02283, EC 2.6.1.11). Catalysed by acetylornithine/N-succinyldiaminopimelate aminotransferase: argD.
5) N-Acetylornithine => L-Ornithine. N-Acetylornithine + H2O <=> Acetate + L-Ornithine (R00669, EC 3.5.1.16). Catalysed by acetylornithine deacetylase: argE (STM474_4304).

Reaction sequence 9
1) D-Fructose 6-phosphate + D-Glyceraldehyde 3-phosphate <=> D-Erythrose 4-phosphate + D-Xylulose 5-phosphate (R01067, EC 2.2.1.1). Catalysed by transketolase: STM474_2437, STM474_2438, tkt (STM474_2577), tktA (STM474_3223).
2) D-Erythrose 4-phosphate + D-Fructose 6-phosphate <=> Sedoheptulose 7-phosphate + D-Glyceraldehyde 3-phosphate. Sedoheptulose 7-phosphate + D-Glyceraldehyde 3-phosphate <=> D-Erythrose 4-phosphate + D-Fructose 6-phosphate (R08575, EC 2.2.1.2). Catalysed by transaldolase: talB (STM474_0007), talA (STM474_2576).
3) Sedoheptulose 7-phosphate + D-Glyceraldehyde 3-phosphate <=> D-Ribose 5-phosphate + D-Xylulose 5-phosphate (R01641, EC 2.2.1.1). Catalysed by transketolase: STM474_2437, STM474_2438, tkt, tktA.
4) D-Xylulose 5-phosphate <=> D-Ribulose 5-phosphate. D-Ribulose 5-phosphate <=> D-Xylulose 5-phosphate (R01529, EC 5.1.3.1). Catalysed by ribulose-phosphate 3-epimerase: rpe (STM474_3650), STM474_4262.
5) D-Ribulose 5-phosphate <=> D-Ribose 5-phosphate. D-Ribose 5-phosphate <=> D-Ribulose 5-phosphate (R01056, EC 5.3.1.6). Catalysed by ribose 5-phosphate isomerase A: rpiA (STM474_3210).

Reaction sequence 10
1) D-Ribulose 5-phosphate + Formaldehyde <=> D-arabino-Hex-3-ulose 6-phosphate (R05338, EC 4.1.2.43). Catalysed by 3-hexulose-6-phosphate synthase: STM474_2890.
2) D-arabino-Hex-3-ulose 6-phosphate <=> D-Fructose 6-phosphate (R05339, EC 5.3.1.27). Catalysed by 6-phospho-3-hexuloisomerase: hxlB (STM474_2891).
3) D-Fructose 6-phosphate <=> D-Fructose 1,6-bisphosphate. ATP + D-Fructose 6-phosphate <=> ADP + D-Fructose 1,6-bisphosphate (R00756, EC 2.7.1.11). Catalysed by 6-phosphofructokinase 1: pfkA (STM474_4244); 6-phosphofructokinase 2: pfkB (STM474_1331).
4) D-Fructose 1,6-bisphosphate <=> D-Glyceraldehyde 3-phosphate. D-Fructose 1,6-bisphosphate <=> Glycerone phosphate + D-Glyceraldehyde 3-phosphate (R01068, EC 4.1.2.13). Catalysed by fructose-bisphosphate aldolase, class II: fba (STM474_3215); fructose-bisphosphate aldolase, class I: fbaB (STM474_2228).

Reaction sequence 11
1) 3-Phospho-D-glycerate <=> 3-Phosphonooxypyruvate. 3-Phospho-D-glycerate + NAD+ <=> 3-Phosphonooxypyruvate + NADH + H+ (R01513, EC 1.1.1.95). Catalysed by D-3-phosphoglycerate dehydrogenase / 2-oxoglutarate reductase: serA (STM474_3209).
2) 3-Phosphonooxypyruvate <=> O-Phospho-L-serine. O-Phospho-L-serine + 2-Oxoglutarate <=> 3-Phosphonooxypyruvate + L-Glutamate (R04173, EC 2.6.1.52). Catalysed by phosphoserine aminotransferase: serC (STM474_0963).
3) O-Phospho-L-serine => L-Serine. O-Phospho-L-serine + H2O <=> L-Serine + Orthophosphate (R00582, EC 3.1.3.3). Catalysed by phosphoserine phosphatase: serB (STM474_4784).

Reaction sequence 12
1) Chorismate <=> Prephenate (R01715, EC 5.4.99.5). Catalysed by chorismate mutase: STM474_1270; chorismate mutase / prephenate dehydratase: pheA (STM474_2780); chorismate mutase / prephenate dehydrogenase: tyrA (STM474_2782).
2) Prephenate => Phenylpyruvate. Prephenate <=> Phenylpyruvate + H2O + CO2 (R01373, EC 4.2.1.51). Catalysed by chorismate mutase / prephenate dehydratase: pheA.
3) Phenylpyruvate => L-Phenylalanine. L-Phenylalanine + 2-Oxoglutarate <=> Phenylpyruvate + L-Glutamate (R00694, EC 2.6.1.1, 2.6.1.57, 2.6.1.9). Catalysed by aspartate aminotransferase: aspC (STM474_0984); histidinol-phosphate aminotransferase: hisC; aromatic-amino-acid transaminase: tyrB (STM474_4442).

Reaction sequence 13
1) Chorismate => Prephenate. Reaction R01715 (STM474_1270, pheA, tyrA), as in step 1 of reaction sequence 12.
2) Prephenate => 3-(4-Hydroxyphenyl)pyruvate. Prephenate + NAD+ <=> 3-(4-Hydroxyphenyl)pyruvate + CO2 + NADH + H+ (R01728, EC 1.3.1.12). Catalysed by chorismate mutase / prephenate dehydrogenase: tyrA.
3) 3-(4-Hydroxyphenyl)pyruvate => L-Tyrosine. L-Tyrosine + 2-Oxoglutarate <=> 3-(4-Hydroxyphenyl)pyruvate + L-Glutamate (R00734, EC 2.6.1.1, 2.6.1.57, 2.6.1.9). Catalysed by aspartate aminotransferase: aspC; histidinol-phosphate aminotransferase: hisC; aromatic-amino-acid transaminase: tyrB.

Reaction sequence 14
1) Oxaloacetate + Acetyl-CoA => Citrate. Citrate + CoA <=> Acetyl-CoA + H2O + Oxaloacetate (R00351, EC 2.3.3.1, 2.3.3.5). Catalysed by citrate synthase: gltA (STM474_0753); 2-methylcitrate synthase: prpC (STM474_0384).
2) Citrate => Isocitrate. Citrate <=> cis-Aconitate + H2O (R01325, EC 4.2.1.3). Catalysed by aconitate hydratase 2 / 2-methylisocitrate dehydratase: acnB (STM474_0167); aconitate hydratase A / 2-methylisocitrate dehydratase: acnA (STM474_1727). Then: Isocitrate <=> cis-Aconitate + H2O (R01900, EC 4.2.1.3). Catalysed by aconitate hydratase 2 / 2-methylisocitrate dehydratase: acnB; aconitate hydratase A / 2-methylisocitrate dehydratase: acnA. Alternatively: Citrate <=> Isocitrate (R01324, EC 4.2.1.3). Catalysed by aconitate hydratase 2 / 2-methylisocitrate dehydratase: acnB; aconitate hydratase A / 2-methylisocitrate dehydratase: acnA.
3) Isocitrate => 2-Oxoglutarate. Isocitrate + NADP+ <=> Oxalosuccinate + NADPH + H+ (R01899, EC 1.1.1.42). Catalysed by isocitrate dehydrogenase: icdA (STM474_1236). Then: Oxalosuccinate <=> 2-Oxoglutarate + CO2 (R00268, EC 1.1.1.42). Catalysed by isocitrate dehydrogenase: icdA. Alternatively: Isocitrate + NADP+ <=> 2-Oxoglutarate + CO2 + NADPH + H+ (R00267, EC 1.1.1.42). Catalysed by isocitrate dehydrogenase: icdA.

Reaction sequence 15
1) L-Glutamate => L-Glutamyl 5-phosphate. ATP + L-Glutamate <=> ADP + L-Glutamyl 5-phosphate (R00239, EC 2.7.2.11). Catalysed by glutamate 5-kinase: proB (STM474_0337).
2) L-Glutamyl 5-phosphate => L-Glutamate 5-semialdehyde. L-Glutamate 5-semialdehyde + Orthophosphate + NADP+ <=> L-Glutamyl 5-phosphate + NADPH + H+ (R03313, EC 1.2.1.41). Catalysed by glutamate-5-semialdehyde dehydrogenase: proA (STM474_0338).
3) L-Glutamate 5-semialdehyde => (S)-1-Pyrroline-5-carboxylate. L-Glutamate 5-semialdehyde <=> (S)-1-Pyrroline-5-carboxylate + H2O (R03314). Non-enzymatic.
4) (S)-1-Pyrroline-5-carboxylate => L-Proline. L-Proline + NADP+ <=> (S)-1-Pyrroline-5-carboxylate + NADPH + H+ (R01251, EC 1.5.1.2). Catalysed by pyrroline-5-carboxylate reductase: proC (STM474_0402).

Reaction sequence 16
1) Carbamoyl phosphate + L-Ornithine => L-Citrulline. Carbamoyl phosphate + L-Ornithine <=> Orthophosphate + L-Citrulline (R01398, EC 2.1.3.3). Catalysed by ornithine carbamoyltransferase: STM474_4662, argI (STM474_4666).
2) L-Citrulline + L-Aspartate => N-(L-Arginino)succinate. ATP + L-Citrulline + L-Aspartate <=> AMP + Diphosphate + N-(L-Arginino)succinate (R01954, EC 6.3.4.5). Catalysed by argininosuccinate synthase: argG (STM474_3448).
3) N-(L-Arginino)succinate => L-Arginine + Fumarate. N-(L-Arginino)succinate <=> Fumarate + L-Arginine (R01086, EC 4.3.2.1). Catalysed by argininosuccinate lyase: argH (STM474_4307).

Reaction sequence 17
1) L-Serine => O-Acetyl-L-serine. L-Serine + Acetyl-CoA <=> O-Acetyl-L-serine + CoA (R00586, EC 2.3.1.30). Catalysed by serine O-acetyltransferase: cysE (STM474_3872).
2) O-Acetyl-L-serine + Hydrogen sulfide => L-Cysteine. O-Acetyl-L-serine + Hydrogen sulfide <=> L-Cysteine + Acetate (R00897, EC 2.5.1.47). Catalysed by cysteine synthase: STM474_0479, cysK (STM474_2532).

Reaction sequence 18 (genes listed for only part of it)
1) Pyruvate => (R)-2-Methylmalate. Reaction R07399. No gene is listed for this step.
2) (R)-2-Methylmalate => 2-Methylmaleate. (R)-2-Methylmalate <=> 2-Methylmaleate + H2O (R03896, EC 4.2.1.35). Catalysed by 3-isopropylmalate/(R)-2-methylmalate dehydratase large subunit: leuC (STM474_0117); 3-isopropylmalate/(R)-2-methylmalate dehydratase small subunit: leuD (STM474_0116), STM474_0345.
3) 2-Methylmaleate => D-erythro-3-Methylmalate. 2-Methylmaleate + H2O <=> D-erythro-3-Methylmalate (R03898, EC 4.2.1.35). Catalysed by 3-isopropylmalate/(R)-2-methylmalate dehydratase large subunit: leuC; 3-isopropylmalate/(R)-2-methylmalate dehydratase small subunit: leuD, STM474_0345.
4) D-erythro-3-Methylmalate => 2-Oxobutanoate. 2-Oxobutanoate + CO2 + NADH + H+ <=> D-erythro-3-Methylmalate + NAD+ (R00994, EC 1.1.1.85). Catalysed by 3-isopropylmalate dehydrogenase: leuB (STM474_0118).

Reaction sequence 19 (genes listed for only part of it)
1) L-Methionine => S-Adenosyl-L-methionine. Orthophosphate + Diphosphate + S-Adenosyl-L-methionine <=> ATP + L-Methionine + H2O (R00177, EC 2.5.1.6). Catalysed by S-adenosylmethionine synthetase: metK (STM474_3238).
2) S-Adenosyl-L-methionine => S-Adenosyl-L-homocysteine. Reaction R10404. No gene is listed for this step.
3) S-Adenosyl-L-homocysteine => S-Ribosyl-L-homocysteine. S-Adenosyl-L-homocysteine + H2O <=> S-Ribosyl-L-homocysteine + Adenine (R00194, EC 3.2.2.9). Catalysed by adenosylhomocysteine nucleosidase: pfs (STM474_0216).
4) S-Ribosyl-L-homocysteine => L-Homocysteine. S-Ribosyl-L-homocysteine <=> (S)-4,5-Dihydroxypentane-2,3-dione + L-Homocysteine (R01291, EC 4.4.1.21). Catalysed by S-ribosylhomocysteine lyase: luxS (STM474_2955).
5) L-Homocysteine => L-Cystathionine. Reaction R10305. No gene is listed for this step.
6) L-Cystathionine => L-Cysteine. Reaction R01001. No gene is listed for this step.

Further reactions
  N-Acetyl-L-citrulline => L-Citrulline. N-Acetyl-L-citrulline + H2O <=> Acetate + L-Citrulline (R09107, EC 3.5.1.16). Catalysed by acetylornithine deacetylase: argE.
  L-Threonine => 2-Oxobutanoate. L-Threonine <=> 2-Oxobutanoate + Ammonia (R00996, EC 4.3.1.19). Catalysed by threonine dehydratase: tdcB (STM474_3398), ilvA (STM474_4083).
  O-Phospho-L-homoserine => L-Threonine. O-Phospho-L-homoserine + H2O <=> L-Threonine + Orthophosphate (R01466, EC 4.2.3.1). Catalysed by threonine synthase: thrC (STM474_0004).
  Prephenate => L-Arogenate. Oxaloacetate + L-Arogenate <=> L-Aspartate + Prephenate (R01731, EC 2.6.1.57). Catalysed by aromatic-amino-acid transaminase: tyrB.
  L-Arogenate => L-Phenylalanine. L-Arogenate <=> L-Phenylalanine + H2O + CO2 (R00691, EC 4.2.1.51). Catalysed by chorismate mutase / prephenate dehydratase: pheA.
  D-Ribose 5-phosphate => 5-Phospho-alpha-D-ribose 1-diphosphate. ATP + D-Ribose 5-phosphate <=> AMP + 5-Phospho-alpha-D-ribose 1-diphosphate (R01049, EC 2.7.6.1). Catalysed by ribose-phosphate pyrophosphokinase: prsA (STM474_1799).
  3-Methyl-2-oxobutanoic acid => alpha-Isopropylmalate. alpha-Isopropylmalate + CoA <=> Acetyl-CoA + 3-Methyl-2-oxobutanoic acid + H2O (R01213, EC 2.3.3.13). Catalysed by 2-isopropylmalate synthase: leuA (STM474_0119).
  alpha-Isopropylmalate => (2R,3S)-3-Isopropylmalate. (2R,3S)-3-Isopropylmalate <=> alpha-Isopropylmalate (R10170, EC 4.2.1.33). Catalysed by 3-isopropylmalate/(R)-2-methylmalate dehydratase large subunit: leuC; 3-isopropylmalate/(R)-2-methylmalate dehydratase small subunit: leuD, STM474_0345.
  (2R,3S)-3-Isopropylmalate => 4-Methyl-2-oxopentanoate. (2R,3S)-3-Isopropylmalate + NAD+ <=> 4-Methyl-2-oxopentanoate + CO2 + NADH + H+ (R10052, EC 1.1.1.85). Catalysed by 3-isopropylmalate dehydrogenase: leuB.
  L-Aspartate <=> Oxaloacetate. L-Aspartate + 2-Oxoglutarate <=> Oxaloacetate + L-Glutamate (R00355, EC 2.6.1.1). Catalysed by aspartate aminotransferase: aspC.
  L-Aspartate => L-Asparagine. ATP + L-Aspartate + Ammonia <=> AMP + Diphosphate + L-Asparagine (R00483, EC 6.3.1.1). Catalysed by aspartate--ammonia ligase: asnA (STM474_4056).
  L-Aspartate => L-Asparagine. ATP + L-Aspartate + L-Glutamine + H2O <=> AMP + Diphosphate + L-Asparagine + L-Glutamate (R00578, EC 6.3.5.4). Catalysed by asparagine synthase (glutamine-hydrolysing): asnB (STM474_0701).
  L-Glutamate => L-Glutamine. ATP + L-Glutamate + Ammonia <=> ADP + Orthophosphate + L-Glutamine (R00253, EC 6.3.1.2). Catalysed by glutamine synthetase: STM474_4185.
  L-Glutamine => L-Glutamate. 2 L-Glutamate + NADP+ <=> L-Glutamine + 2-Oxoglutarate + NADPH + H+ (R00114, EC 1.4.1.13). Catalysed by glutamate synthase (NADPH) large chain: gltB (STM474_3490); glutamate synthase (NADPH) small chain: gltD (STM474_3491).
  L-Threonine <=> Glycine. L-Threonine <=> Glycine + Acetaldehyde (R00751, EC 4.1.2.48). Catalysed by threonine aldolase: ltaA (STM474_0921).
  Glycine <=> L-Serine. 5,10-Methylenetetrahydrofolate + Glycine + H2O <=> Tetrahydrofolate + L-Serine (R00945, EC 2.1.2.1). Catalysed by glycine hydroxymethyltransferase: glyA (STM474_2659).
  L-Serine => Pyruvate. L-Serine <=> Pyruvate + Ammonia (R00220, EC 4.3.1.17, 4.3.1.19). Catalysed by L-serine dehydratase: sdaA (STM474_1848), STM474_2285, sdaB (STM474_3116), tdcG (STM474_3394); threonine dehydratase: tdcB, ilvA.
  2-Oxoglutarate <=> L-Glutamate. L-Alanine + 2-Oxoglutarate <=> Pyruvate + L-Glutamate (R00258, EC 2.6.1.2). Catalysed by alanine-synthesizing transaminase: yfbQ (STM474_2428).
  (S)-1-Pyrroline-5-carboxylate => L-Proline. L-Proline + NAD+ <=> (S)-1-Pyrroline-5-carboxylate + NADH + H+ (R01248, EC 1.5.1.2). Catalysed by pyrroline-5-carboxylate reductase: proC.
  O-Phospho-L-serine => L-Cysteine. O-Phospho-L-serine + Hydrogen sulfide <=> L-Cysteine + Orthophosphate (R07274, EC 2.5.1.47). Catalysed by cysteine synthase: STM474_0479, cysK.
  O-Acetyl-L-serine => S-Sulfo-L-cysteine. O-Acetyl-L-serine + Thiosulfate <=> S-Sulfo-L-cysteine + Acetate (R03132, EC 2.5.1.144). Catalysed by S-sulfo-L-cysteine synthase (O-acetyl-L-serine-dependent): cysM (STM474_2543).
  L-Histidinol => L-Histidine. L-Histidinol + 2 NAD+ + H2O <=> L-Histidine + 2 NADH + 2 H+ (R01158, EC 1.1.1.23). Catalysed by histidinol dehydrogenase: hisD.
  L-Leucine <=> 4-Methyl-2-oxopentanoate. L-Leucine + 2-Oxoglutarate <=> 4-Methyl-2-oxopentanoate + L-Glutamate (R01090, EC 2.6.1.42). Catalysed by branched-chain amino acid aminotransferase: ilvE.

This pathway is Biosynthesis of amino acids - Salmonella enterica subsp. enterica serovar Typhimurium ST4/74.
KEGG pathway seb01230
Class: Pathway map

This map presents a modular architecture of the biosynthesis pathways of twenty amino acids, which may be viewed as consisting of the core part and its extensions. The core part is the KEGG module for conversion of three-carbon compounds from glyceraldehyde-3P to pyruvate, together with the pathways around serine and glycine. This KEGG module is the most conserved one in the KEGG MODULE database and is found in almost all the completely sequenced genomes. The extensions are the pathways containing the reaction modules RM001, RM033, RM032, and RM002 for biosynthesis of branched-chain amino acids (left) and basic amino acids (bottom), and the pathways for biosynthesis of histidine and aromatic amino acids (top right). It is interesting to note that the so-called essential amino acids that cannot be synthesized in human and other organisms generally appear in these extensions. Furthermore, the bottom extension of basic amino acids appears to be most divergent containing multiple pathways for lysine biosynthesis and multiple gene sets for arginine biosynthesis.

Modules complete in this genome
  Valine/isoleucine biosynthesis, pyruvate => valine / 2-oxobutanoate => isoleucine (M00019)
  Serine biosynthesis, glycerate-3P => serine (M00020)
  Cysteine biosynthesis, serine => cysteine (M00021)
  Shikimate pathway, phosphoenolpyruvate + erythrose-4P => chorismate (M00022)
  Tryptophan biosynthesis, chorismate => tryptophan (M00023)
  Phenylalanine biosynthesis, chorismate => phenylpyruvate => phenylalanine (M00024)
  Tyrosine biosynthesis, chorismate => HPP => tyrosine (M00025)
  Histidine biosynthesis, PRPP => histidine (M00026)
  Ornithine biosynthesis, glutamate => ornithine (M00028)
  Formaldehyde assimilation, ribulose monophosphate pathway (M00345)
  Citrate cycle, first carbon oxidation, oxaloacetate => 2-oxoglutarate (M00010)
  Glycolysis, core module involving three-carbon compounds (M00002)
  PRPP biosynthesis, ribose-5P => PRPP (M00005)
  Pentose phosphate pathway, non-oxidative phase, fructose-6P => ribose-5P (M00007)
  Proline biosynthesis, glutamate => proline (M00015)
  Lysine biosynthesis, succinyl-DAP pathway, aspartate => lysine (M00016)
  Methionine biosynthesis, aspartate => homoserine => methionine (M00017)
  Threonine biosynthesis, aspartate => homoserine => threonine (M00018)
  Isoleucine biosynthesis, threonine => 2-oxobutanoate => isoleucine (M00570)
  Pentose phosphate pathway, archaea, fructose-6P => ribose-5P (M00580)
  Leucine biosynthesis, 2-oxoisovalerate => 2-oxoisocaproate (M00432)
  Arginine biosynthesis, ornithine => arginine (M00844)
